Serinicoccus-marinus (paromita98/RECONSTRUCTION-OF-GENOME-SCALE-METABOLIC-MODEL): alpha-tomatine degradation
Organism: Serinicoccus marinus
15 reactions and 1 gene.

1. cellobiose glucohydrolase (rxn00020_c0), EC 3.2.1.21
   H2O + CELB => 2 beta-D-Glucose  (cytosol)
   Genes: NZ_CP043808_1_1157614_1159017

2. cellobiose glucohydrolase (rxn00222_c0), EC 3.2.1.21
   H2O + CELB => 2 D-Glucose  (cytosol)
   Genes: NZ_CP043808_1_1157614_1159017

3. beta-glucosidase (methyl-alpha-D-glucoside) (rxn09978_c0), EC 3.2.1.21
   H2O + alpha-Methyl-D-glucoside <=> D-Glucose + Methanol  (cytosol)
   Genes: NZ_CP043808_1_1157614_1159017

4. beta-glucosidase (rxn09979_c0), EC 3.2.1.21
   H2O + beta-Methylglucoside <=> D-Glucose + Methanol  (cytosol)
   Genes: NZ_CP043808_1_1157614_1159017

5. beta-D-Glucosyl-2-coumarinate glucohydrolase (rxn03402_c0), EC 3.2.1.21
   H2O + beta-D-Glucosyl-2-coumarinate => D-Glucose + 2-Coumarinate  (cytosol)
   Genes: NZ_CP043808_1_1157614_1159017

6. D-Glucoside glucohydrolase (rxn06403_c0), EC 3.2.1.21
   H2O + D-Glucoside => D-Glucose + ROH  (cytosol)
   Genes: NZ_CP043808_1_1157614_1159017

7. Cyanoglycoside glucohydrolase (rxn06823_c0), EC 3.2.1.21
   H2O + Cyanoglycoside => D-Glucose + Cyanohydrin  (cytosol)
   Genes: NZ_CP043808_1_1157614_1159017
   KEGG R04949; MetaNetX MNXR109242

8. cellobiose glucohydrolase (rxn15007_c0), EC 3.2.1.21
   H2O + beta-Cellobiose => 2 beta-D-Glucose  (cytosol)
   Genes: NZ_CP043808_1_1157614_1159017

9. cellobiose glucohydrolase (rxn15033_c0), EC 3.2.1.21
   H2O + alpha-Cellobiose => 2 ALPHA-D-GLUCOSE  (cytosol)
   Genes: NZ_CP043808_1_1157614_1159017

10. Cyanoglycoside glucohydrolase (rxn15501_c0), EC 3.2.1.21
   H2O + Cyanoglycoside => beta-D-Glucose + Cyanohydrin  (cytosol)
   Genes: NZ_CP043808_1_1157614_1159017

11. Cyanoglycoside glucohydrolase (rxn15502_c0), EC 3.2.1.21
   H2O + Cyanoglycoside => Cyanohydrin + ALPHA-D-GLUCOSE  (cytosol)
   Genes: NZ_CP043808_1_1157614_1159017

12. beta-D-Glucosyl-2-coumarinate glucohydrolase (rxn15505_c0), EC 3.2.1.21
   H2O + beta-D-Glucosyl-2-coumarinate => beta-D-Glucose + 2-Coumarinate  (cytosol)
   Genes: NZ_CP043808_1_1157614_1159017

13. beta-D-Glucosyl-2-coumarinate glucohydrolase (rxn15506_c0), EC 3.2.1.21
   H2O + beta-D-Glucosyl-2-coumarinate => 2-Coumarinate + ALPHA-D-GLUCOSE  (cytosol)
   Genes: NZ_CP043808_1_1157614_1159017

14. 1,4-beta-D-Glucan glucohydrolase (rxn15575_c0), EC 3.2.1.21
   H2O + Cellulose => beta-D-Glucose  (cytosol)
   Genes: NZ_CP043808_1_1157614_1159017

15. Extracellular cellulose degradation (rxn90112_c0), EC 3.2.1.21
   499 H2O + Cellulose-e0 => 500 D-Glucose  (extracellular space)
   Genes: NZ_CP043808_1_1157614_1159017